AGORA2 Clostridium butyricum E4 str BoNT E BL5262: Histidine metabolism
Organism: Clostridium butyricum E4 str BoNT E BL5262
11 reactions and 15 genes.

1. ATP phosphoribosyltransferase, EC 2.4.2.17
   ATP + 5-Phospho-alpha-D-ribose 1-diphosphate → Diphosphate + 1-(5-Phosphoribosyl)-ATP  (cytosol)
   Genes: 632245.3.1748_2.peg or 632245.3.1749_1.peg

2. phosphoribosyl-ATP pyrophosphatase, EC 3.6.1.31
   H2O + 1-(5-Phosphoribosyl)-ATP → H+ + Diphosphate + 1-(5-Phosphoribosyl)-AMP  (cytosol)
   Genes: 632245.3.1758_4.peg

3. phosphoribosyl-AMP cyclohydrolase, EC 3.5.4.19
   H2O + 1-(5-Phosphoribosyl)-AMP → 1-(5-Phosphoribosyl)-5-[(5-phosphoribosylamino)methylideneamino]imidazole-4-carboxamide  (cytosol)
   Genes: 632245.3.1757_5.peg

4. 1-(5-phosphoribosyl)-5-[(5-phosphoribosylamino)methylideneamino)imidazole-4-carboxamide isomerase, EC 5.3.1.16
   1-(5-Phosphoribosyl)-5-[(5-phosphoribosylamino)methylideneamino]imidazole-4-carboxamide ⇌ 5-[(5-phospho-1-deoxyribulos-1-ylamino)methylideneamino]-1-(5-phosphoribosyl)imidazole-4-carboxamide  (cytosol)
   Genes: 632245.3.1755_6.peg

5. Imidazole-glycerol-3-phosphate synthase, EC 2.4.2.-
   L-glutamine + 5-[(5-phospho-1-deoxyribulos-1-ylamino)methylideneamino]-1-(5-phosphoribosyl)imidazole-4-carboxamide → 5-Amino-1-(5-Phospho-D-ribosyl)imidazole-4-carboxamide + D-erythro-1-(Imidazol-4-yl)glycerol 3-phosphate + L-glutamate + H+  (cytosol)
   Genes: 632245.3.1754_7.peg

6. imidazoleglycerol-phosphate dehydratase, EC 4.2.1.19
   D-erythro-1-(Imidazol-4-yl)glycerol 3-phosphate → H2O + 3-(Imidazol-4-yl)-2-oxopropyl phosphate  (cytosol)
   Genes: 632245.3.1753_8.peg

7. Histidinol-phosphate aminotransferase (EC 2.6.1.9)
   2-Oxoglutarate + L-Histidinol phosphate ⇌ L-glutamate + 3-(Imidazol-4-yl)-2-oxopropyl phosphate  (cytosol)
   Genes: 632245.3.1752_9.peg or 632245.3.253_9.peg or 632245.3.2667_9.peg

8. histidinol-phosphatase, EC 3.1.3.15
   H2O + L-Histidinol phosphate → L-Histidinol + phosphate  (cytosol)
   Genes: 632245.3.2843_11.peg or 632245.3.2845_11.peg or 632245.3.3896_11.peg

9. histidinol dehydrogenase, EC 1.1.1.23
   H2O + L-Histidinol + 2 NAD+ → 3 H+ + L-histidine + 2 NADH  (cytosol)
   Genes: 632245.3.1750_15.peg

10. L-histidinol:NAD+ oxidoreductase
   L-Histidinol + NAD+ ⇌ H+ + L-Histidinal + NADH  (cytosol)
   Genes: g.2662.peg.364

11. L-histidinal:NAD+ oxidoreductase
   H2O + L-Histidinal + NAD+ → 2 H+ + L-histidine + NADH  (cytosol)
   Genes: g.2662.peg.364

Genes: 632245.3.1748_2.peg, 632245.3.1749_1.peg, 632245.3.1750_15.peg, g.2662.peg.364, 632245.3.2843_11.peg, 632245.3.2845_11.peg, 632245.3.3896_11.peg, 632245.3.1752_9.peg, 632245.3.253_9.peg, 632245.3.2667_9.peg, 632245.3.1754_7.peg, 632245.3.1753_8.peg, 632245.3.1757_5.peg, 632245.3.1758_4.peg, 632245.3.1755_6.peg